Path2Models BMID000000140433: Ascorbate and aldarate metabolism
Organism: Brachyspira pilosicoli (strain ATCC BAA-1826 / 95/1000)
4 reactions and 9 genes.
The model assigns no subsystems; reactions are grouped by the KEGG pathway of their KEGG reaction, so a group may be only a fragment of its pathway. Arrows are two-way because the pipeline did not curate directions.

1. 2,5-dioxopentanoate:NADP+ 5-oxidoreductase, EC 1.2.1.-, 1.2.1.26, 1.2.1.3
   H2O + NADP(+) + 2,5-dioxopentanoate <-> 2 H(+) + 2-oxoglutarate + NADPH  (intracellular)
   Genes: BP951000_RS10930

2. R07671, EC 2.7.1.69
   ascorbate + Protein N(pi)-phospho-L-histidine <-> Protein histidine + L-ascorbate-6-phosphate  (intracellular)
   Genes: BP951000_RS05325 or BP951000_RS05330 or BP951000_RS05335 or BP951000_RS05350 or BP951000_RS05355 or BP951000_RS10035

3. UDP-glucose:NAD+ 6-oxidoreductase, EC 1.1.1.22
   H2O + UDP-D-glucose(2-) + 2 NAD(+) <-> 3 H(+) + 2 NADH(2-) + UDP-alpha-D-glucuronate(3-)  (intracellular)
   Genes: BP951000_RS01650 or MetaCyc_GHZ5_338_MONOMER

4. D-Glucuronolactone:NAD+ oxidoreductase, EC 1.2.1.3
   3 H(+) + NADH(2-) + D-glucarate <-> D-glucurono-6,3-lactone + 2 H2O + NAD(+)  (intracellular)
   Genes: BP951000_RS10930

Genes: BP951000_RS01650, MetaCyc_GHZ5_338_MONOMER, BP951000_RS10930, BP951000_RS05325, BP951000_RS05330, BP951000_RS05335, BP951000_RS05350, BP951000_RS05355, BP951000_RS10035